One subsystem of Path2Models BMID000000142410, a genome-scale metabolic model of Corynebacterium glutamicum (strain ATCC 13032 / K051): 13 reactions and 9 genes.
The model assigns no subsystems; reactions are grouped by the KEGG pathway of their KEGG reaction, so a group may be only a fragment of its pathway. Arrows are two-way because the pipeline did not curate directions.

1. 6-phospho-D-gluconate:NADP+ 2-oxidoreductase (decarboxylating), EC 1.1.1.-, 1.1.1.44
   CO(2) + D-ribulose 5-phosphate(2-) + NADPH ⇌ 6-phosphonatooxy-D-gluconate + NADP(+)  (intracellular)
   Genes: WA5_1396

2. D-glucose-6-phosphate:NADP+ 1-oxidoreductase, EC 1.1.1.49
   H(+) + 6-O-phosphono-D-glucono-1,5-lactone + NADPH ⇌ NADP(+) + beta-D-glucose 6-phosphate(2-)  (intracellular)
   Genes: WA5_1514

3. Isocitrate:NADP+ oxidoreductase (decarboxylating), EC 1.1.1.42
   CO(2) + 2-oxoglutarate + NADPH ⇌ NADP(+) + isocitrate(3-)  (intracellular)
   Genes: WA5_0634

4. glutathione:NADP+ oxidoreductase, EC 1.6.4.2, 1.8.1.7
   H(+) + glutathione disulfide(2-) + NADPH ⇌ NADP(+) + 2 glutathione  (intracellular)
   Genes: WA5_1928

5. glutathione:hydrogen-peroxide oxidoreductase, EC 1.11.1.9
   hydrogen peroxide + 2 glutathione ⇌ glutathione disulfide(2-) + 2 H2O  (intracellular)
   Genes: WA5_2502

6. glutathione gamma-glutamylaminopeptidase, EC 2.3.2.2, 3.4.11.4, 3.4.19.13
   H2O + glutathione ⇌ L-cysteinylglycine + L-glutamate  (intracellular)
   Genes: WA5_0916

7. L-cysteinylglycine dipeptidase, EC 3.4.11.1, 3.4.11.2, 3.4.11.23, 3.4.13.-, 3.4.13.18, 3.4.13.3
   H2O + L-cysteinylglycine ⇌ glycine + L-cysteine zwitterion  (intracellular)
   Genes: WA5_2340 or WA5_2124

8. R04951, EC 3.4.11.1, 3.4.11.2, 3.4.11.23, 3.4.13.-
   H2O + R-S-Cysteinylglycine ⇌ S-alkyl-L-cysteine + glycine  (intracellular)
   Genes: WA5_2340 or WA5_2124

9. glutathione:L-amino-acid 5-glutamyltransferase, EC 2.3.2.2
   H(+) + an L-amino acid + glutathione ⇌ 5-L-glutamyl amino acid + L-cysteinylglycine  (intracellular)
   Genes: WA5_0916

10. (5-Glutamyl)-peptide:amino-acid 5-glutamyltransferase, EC 2.3.2.2
   H2O + R-S-Glutathione ⇌ H(+) + R-S-Cysteinylglycine + L-glutamate  (intracellular)
   Genes: WA5_0916

11. S-adenosylmethioninamine:spermidine 3-aminopropyltransferase, EC 2.5.1.16, 2.5.1.22
   H(+) + 5'-S-methyl-5'-thioadenosine + spermine(4+) ⇌ spermidine(3+) + S-adenosylmethioninaminium  (intracellular)
   Genes: WA5_2608

12. S-adenosylmethioninamine:putrescine 3-aminopropyltransferase, EC 2.5.1.16
   H(+) + spermidine(3+) + 5'-S-methyl-5'-thioadenosine ⇌ putrescine + S-adenosylmethioninaminium  (intracellular)
   Genes: WA5_2608

13. S-adenosylmethioninamine:cadaverine 3-aminopropyltransferase, EC 2.5.1.16
   H(+) + 5'-S-methyl-5'-thioadenosine + aminopropylcadaverine ⇌ S-adenosylmethioninaminium + cadaverine  (intracellular)
   Genes: WA5_2608

Genes: WA5_1396, WA5_1514, WA5_2608, WA5_2340, WA5_2124, WA5_0916, WA5_2502, WA5_0634, WA5_1928

Subsystem: Glutathione metabolism